SRR9206407.asm1 (Gibbons-Lab/2021_microbiome_course_data): Threonine and Lysine Metabolism
Organism: an organism or community that the file does not name
16 reactions and 21 genes.
The model file names no subsystems; reactions are grouped by the subsystem or pathway that their identifiers have in BiGG, VMH, KEGG or MetaCyc, so a group may be only a fragment of its pathway.

1. Aspartate kinase, EC 2.7.2.4
   L-Aspartate + ATP <-> 4-Phospho-L-aspartate + ADP  (cytosol)
   Genes: k141_14_26 or k141_14_55 or k141_59_44

2. Aspartate-semialdehyde dehydrogenase, EC 1.2.1.11
   L-Aspartate 4-semialdehyde + NADP+ + Phosphate <-> 4-Phospho-L-aspartate + H+ + NADPH  (cytosol)
   Genes: k141_26_74

3. L-allo-threonine dehydrogenase, EC 1.1.1.381
   L-Allo-threonine + NADP+ <-> L-2-Amino-3-oxobutanoate + H+ + NADPH  (cytosol)
   Genes: k141_5_10

4. Homoserine dehydrogenase (NADPH), EC 1.1.1.3
   L-Homoserine + NADP+ <-> L-Aspartate 4-semialdehyde + H+ + NADPH  (cytosol)
   Genes: k141_14_26

5. Dihydrodipicolinate synthase
   L-Aspartate 4-semialdehyde + Pyruvate -> 2,3-Dihydrodipicolinate + 2 H2O + H+  (cytosol)
   Genes: k141_17_6

6. Dihydrodipicolinate reductase (NADPH), EC 1.3.1.26
   2,3-Dihydrodipicolinate + H+ + NADPH -> NADP+ + 2,3,4,5-Tetrahydrodipicolinate  (cytosol)
   Genes: k141_22_194

7. Tetrahydrodipicolinate succinylase, EC 2.3.1.117
   H2O + Succinyl-CoA + 2,3,4,5-Tetrahydrodipicolinate -> CoA + N-Succinyl-2-L-amino-6-oxoheptanedioate  (cytosol)
   Genes: k141_4_29

8. Succinyldiaminopimelate transaminase, EC 2.6.1.17
   2-Oxoglutarate + N-Succinyl-LL-2,6-diaminoheptanedioate <-> L-Glutamate + N-Succinyl-2-L-amino-6-oxoheptanedioate  (cytosol)
   Genes: k141_14_39 or k141_29_191 or k141_56_94 or k141_7_38

9. Phospho-L-threonine phosphatase (periplasmic), EC 3.1.3
   H2O + L-Threonine O-3-phosphate -> Phosphate + L-Threonine  (periplasm)
   Genes: k141_26_35

10. Succinyl-diaminopimelate desuccinylase, EC 3.5.1.18
   H2O + N-Succinyl-LL-2,6-diaminoheptanedioate -> LL-2,6-Diaminoheptanedioate + Succinate  (cytosol)
   Genes: k141_66_62

11. Diaminopimelate epimerase, EC 5.1.1.7
   LL-2,6-Diaminoheptanedioate <-> Meso-2,6-Diaminoheptanedioate  (cytosol)
   Genes: k141_4_2

12. Diaminopimelate decarboxylase, EC 4.1.1.20
   Meso-2,6-Diaminoheptanedioate + H+ -> CO2 + L-Lysine  (cytosol)
   Genes: k141_59_43

13. Lysine decarboxylase, EC 4.1.1.18
   H+ + L-Lysine -> 1,5-Diaminopentane + CO2  (cytosol)
   Genes: k141_38_86

14. L-allo-Threonine Aldolase
   L-Allo-threonine -> Acetaldehyde + Glycine  (cytosol)
   Genes: k141_29_147 or k141_60_45

15. Threonine synthase, EC 4.2.3.1
   H2O + O-Phospho-L-homoserine -> Phosphate + L-Threonine  (cytosol)
   Genes: k141_14_24

16. Threonine aldolase, EC 4.1.2.48, 4.1.2.5
   L-Threonine -> Acetaldehyde + Glycine  (cytosol)
   Genes: k141_29_147 or k141_33_19 or k141_60_45